Lactobacillus salivarius strain 866_LSAL (Tjmoutinho/Lactobacillus): Retinol metabolism
Organism: Ligilactobacillus salivarius
4 reactions and 5 genes.
The model file names no subsystems; reactions are grouped by the subsystem or pathway that their identifiers have in BiGG, VMH, KEGG or MetaCyc, so a group may be only a fragment of its pathway.

1. Palmitoyl-CoA:retinol O-acyltransferase, EC 2.3.1.76
   Palmitoyl-CoA + Retinol <=> CoA + Retinol palmitate  (cytosol)
   Genes: 1624_._27_._peg_._1432

2. Acyl-CoA:retinol O-acyltransferase, EC 2.3.1.76
   Retinol + Acyl-CoA <=> CoA + H+ + Retinyl ester  (cytosol)
   Genes: 1624_._27_._peg_._1432

3. Retinol:NAD+ oxidoreductase, EC 1.1.1.1, 1.1.1.105
   NAD + Retinol <=> NADH + H+ + Retinal  (cytosol)
   Genes: 1624_._27_._peg_._1288 or 1624_._27_._peg_._1825 or 1624_._27_._peg_._441 or 1624_._27_._peg_._904

4. Palmitoyl-CoA:retinol O-acyltransferase, EC 2.3.1.76
   Palmitoyl-CoA + 11-cis-Retinol <=> CoA + 11-cis-Retinyl palmitate  (cytosol)
   Genes: 1624_._27_._peg_._1432